Fructose and mannose metabolism in Roseburia inulinivorans DSM 16841
Subsystem of AGORA2 Roseburia inulinivorans DSM 16841, a genome-scale metabolic model of Roseburia inulinivorans DSM 16841, version 2.01. It holds 8 reactions and 8 genes.

- D-Fructose 1-phosphate <-> Dihydroxyacetone phosphate + D-Glyceraldehyde in the cytosol. D-Fructose 1-Phosphate D-Glyceraldehyde-3-Phosphate-Lyase (EC 4.1.2.13), encoded by 622312.4.peg.2433 and 622312.4.peg.3093.
- L-Fuculose 1-phosphate <-> Dihydroxyacetone phosphate + (S)-lactaldehyde in the cytosol. L-fuculose 1-phosphate aldolase (EC 4.1.2.17), no gene assigned.
- L-fucose <-> L-fuculose in the cytosol. L-fucose isomerase (EC 5.3.1.25), encoded by 622312.4.peg.1515.
- ATP + L-fuculose -> ADP + L-Fuculose 1-phosphate + H+ in the cytosol. L-fuculokinase (EC 2.7.1.51), no gene assigned.
- ATP + D-Fructose -> ADP + D-Fructose 6-phosphate + H+ in the cytosol. Hexokinase (D-Fructose:ATP) (EC 2.7.1.1, 2.7.1.4), no gene assigned.
- D-Mannose 6-phosphate <-> D-Fructose 6-phosphate in the cytosol. Mannose-6-Phosphate Isomerase (EC 5.3.1.8), encoded by 622312.4.peg.2589.
- H2O + mannotriose (beta-1,4) <-> D-Galactose + Melibiose in the cytosol. Alpha-galactosidase (EC 3.2.1.22), encoded by 622312.4.peg.1102 or 622312.4.peg.1973.
- ATP + L-Rhamnulose -> ADP + H+ + L-Rhamnulose 1-phosphate in the cytosol. rhamnulokinase (EC 2.7.1.5), encoded by 622312.4.peg.1524 and 622312.4.peg.1525.

Genes: 622312.4.peg.2433, 622312.4.peg.3093, 622312.4.peg.1515, 622312.4.peg.2589, 622312.4.peg.1102, 622312.4.peg.1973, 622312.4.peg.1524, 622312.4.peg.1525